Skeletal Muscle ['T1(81414)'] (ACabbia/tissueModels-distance): N-Glycan Degradation
Organism: an organism or community that the file does not name
11 reactions and 10 genes.
The model file names no subsystems; reactions are grouped by the subsystem or pathway that their identifiers have in BiGG, VMH, KEGG or MetaCyc, so a group may be only a fragment of its pathway.

reaction | equation | compartment | EC | gene rule | PMID
alpha-fucosidase, lysosomal | H2O + PA6 => L-fucose + de-Fuc form of PA6 | lysosome | - | HGNC:4006 | -
glycosylasparaginase, lysosomal | H2O + de-Fuc form of PA6 => protein-linked asparagine residue (N-glycosylation site) + de-Fuc form of PA6 (w/o peptide linkage) | lysosome | - | HGNC:318 | -
endo-beta-N-acetylglucosaminidase, lysosomal | H2O + de-Fuc form of PA6 (w/o peptide linkage) => aldehydo-N-acetyl-D-glucosamine + de-Fuc, reducing GlcNAc removed form of PA6 (w/o peptide linkage) | lysosome | - | - | -
sialidase, lysosomal | 2 H2O + de-Fuc, reducing GlcNAc removed form of PA6 (w/o peptide linkage) => 2 N-acetylneuraminate + de-Fuc, reducing GlcNAc removed, de-Sia form of PA6 (w/o peptide linkage) | lysosome | - | HGNC:4122 and HGNC:4298 and HGNC:7758 and HGNC:9251 | -
beta-galactosidase, lysosomal | 2 H2O + de-Fuc, reducing GlcNAc removed, de-Sia form of PA6 (w/o peptide linkage) => 2 D-galactose + de-Fuc, reducing GlcNAc removed, de-Sia, de-Gal form of PA6 (w/o peptide linkage) | lysosome | - | (HGNC:4122 and HGNC:4298 and HGNC:7758 and HGNC:9251) or (HGNC:4298 and HGNC:9251) | -
beta-N-acetylhexosaminidase, lysosomal | 2 H2O + de-Fuc, reducing GlcNAc removed, de-Sia, de-Gal form of PA6 (w/o peptide linkage) => 2 aldehydo-N-acetyl-D-glucosamine + (alpha-D-mannosyl)2-beta-D-mannosyl-N-acetylglucosamine | lysosome | - | (HGNC:4878 and HGNC:4879) or HGNC:4878 or HGNC:4879 | -
alpha-mannosidase, lysosomal | 2 H2O + (alpha-D-mannosyl)2-beta-D-mannosyl-N-acetylglucosamine => 2 D-mannose + beta-1,4-mannose-N-acetylglucosamine | lysosome | - | HGNC:6826 | -
beta-mannosidase, lysosomal | H2O + beta-1,4-mannose-N-acetylglucosamine => aldehydo-N-acetyl-D-glucosamine + D-mannose | lysosome | - | HGNC:6831 | -
glycosylasparaginase, lysosomal | H2O + N-Acetyl-beta-D-glucosaminyl-1,2-alpha-D-mannosyl-1,3-(N-acetyl-beta-D-glucosaminyl-1,2-alpha-D-mannosyl-1,6)-(N-acetyl-beta-D-glucosaminyl-1,4)-beta-D-mannosyl-1,4-N-acetyl-beta-D-glucosaminyl-R => protein-linked asparagine residue (N-glycosylation site) + n2m2nmasn (w/o peptide linkage) | lysosome | - | HGNC:318 | -
endo-beta-N-acetylglucosaminidase, lysosomal | H2O + n2m2nmasn (w/o peptide linkage) => aldehydo-N-acetyl-D-glucosamine + reducing GlcNAc removed form of n2m2nmasn (w/o peptide) | lysosome | - | - | -
beta-N-acetylhexosaminidase, lysosomal | 3 H2O + reducing GlcNAc removed form of n2m2nmasn (w/o peptide) => 3 aldehydo-N-acetyl-D-glucosamine + (alpha-D-mannosyl)2-beta-D-mannosyl-N-acetylglucosamine | lysosome | - | (HGNC:4878 and HGNC:4879) or HGNC:4878 or HGNC:4879 | -

Genes: HGNC:6826, HGNC:4878, HGNC:4879, HGNC:6831, HGNC:4006, HGNC:4122, HGNC:4298, HGNC:7758, HGNC:9251, HGNC:318